Pathway: Efferocytosis - Pseudomonas sp. RU47
KEGG pathway psru04148
Organism: Pseudomonas sp. RU47 (Prokaryotes > Bacteria > other Gammaproteobacteria > Pseudomonas)
Derived from the reference map by orthology, which does not show that the pathway is active here.
Only part of this genome's gene assignments is listed here.
Class: Cellular Processes > Transport and catabolism

Genes
  petA (CCX46_24760): ubiquinol-cytochrome c reductase iron-sulfur subunit [K00411; EC 7.1.1.8]
